One subsystem of Lactobacillus plantarum strain FlyG11.1.6 (Tjmoutinho/Lactobacillus), a genome-scale metabolic model of Lactiplantibacillus plantarum: 15 reactions and 18 genes.
The model file names no subsystems; reactions are grouped by the subsystem or pathway that their identifiers have in BiGG, VMH, KEGG or MetaCyc, so a group may be only a fragment of its pathway.

1. ATP:L-arabinose 1-phosphotransferase, EC 2.7.1.46
   ATP + L-Arabinose <-> ADP + H+ + beta-L-Arabinose 1-phosphate  (cytosol)
   Genes: 1590_._613_._peg_._6

2. CDP-3,6-dideoxy-D-glucose 2-epimerase, EC 5.1.3.10
   CDPparatose <-> CDPtyvelose  (cytosol)
   Genes: 1590_._613_._peg_._933

3. N-Acetyl-D-glucosamine-6-phosphate amidohydrolase, EC 3.5.1.25
   H2O + N-Acetyl-D-glucosamine 6-phosphate <-> Acetate + D-Glucosamine phosphate  (cytosol)
   Genes: 1590_._613_._peg_._1155

4. D-glucosamine-6-phosphate aminohydrolase (ketol isomerizing), EC 3.5.99.6
   H2O + D-Glucosamine phosphate -> NH3 + D-fructose-6-phosphate  (cytosol)
   Genes: 1590_._613_._peg_._1679

5. D-Glucosamine 1-phosphate 1,6-phosphomutase, EC 5.4.2.10
   D-Glucosamine1-phosphate <-> D-Glucosamine phosphate  (cytosol)
   Genes: 1590_._613_._peg_._589

6. N-Acetyl-D-glucosamine 6-phosphate 2-epimerase, EC 5.1.3.9
   N-Acetyl-D-glucosamine 6-phosphate <-> N-Acetylmannosamine 6-phosphate  (cytosol)
   Genes: 1590_._613_._peg_._29

7. ATP:N-acyl-D-mannosamine 6-phosphotransferase, EC 2.7.1.60
   ATP + N-Acetyl-D-mannosamine <-> ADP + H+ + N-Acetylmannosamine 6-phosphate  (cytosol)
   Genes: 1590_._613_._peg_._2908 or 1590_._613_._peg_._3247

8. UDP-N-acetylmuramate:NADP+ oxidoreductase, EC 1.1.1.158, 1.3.1.98
   NADP + UDP-MurNAc <-> NADPH + H+ + UDP-N-acetylglucosamine enolpyruvate  (cytosol)
   Genes: 1590_._613_._peg_._595

9. Phosphoenolpyruvate:UDP-N-acetyl-D-glucosamine 1-carboxyvinyl-transferase, EC 2.5.1.7
   UDP-N-acetylglucosamine + Phosphoenolpyruvate <-> Phosphate + UDP-N-acetylglucosamine enolpyruvate  (cytosol)
   Genes: 1590_._613_._peg_._2091 or 1590_._613_._peg_._2092 or 1590_._613_._peg_._2281

10. Acetyl-CoA:D-glucosamine-1-phosphate N-acetyltransferase, EC 2.3.1.157
   Acetyl-CoA + D-Glucosamine1-phosphate -> CoA + H+ + N-Acetyl-D-glucosamine1-phosphate  (cytosol)
   Genes: 1590_._613_._peg_._2073 and 1590_._613_._peg_._2073

11. UTP:N-acetyl-alpha-D-glucosamine-1-phosphate uridylyltransferase, EC 2.7.7.23
   UTP + N-Acetyl-D-glucosamine1-phosphate <-> PPi + UDP-N-acetylglucosamine  (cytosol)
   Genes: (1590_._613_._peg_._2073 and 1590_._613_._peg_._2073) or 1590_._613_._peg_._2981

12. UDP-N-acetyl-D-glucosamine 2-epimerase, EC 3.2.1.183, 5.1.3.14
   H2O + UDP-N-acetylglucosamine -> UDP + N-Acetyl-D-mannosamine  (cytosol)
   Genes: 1590_._613_._peg_._933

13. UDP-N-acetyl-D-glucosamine 4-epimerase, EC 5.1.3.2, 5.1.3.7
   UDP-N-acetylglucosamine <-> UDP-N-acetyl-D-galactosamine  (cytosol)
   Genes: 1590_._613_._peg_._1069 or 1590_._613_._peg_._108 or 1590_._613_._peg_._1455

14. UDP-N-acetyl-D-glucosamine 2-epimerase, EC 5.1.3.14
   UDP-N-acetylglucosamine <-> UDP-N-acetyl-D-mannosamine  (cytosol)
   Genes: 1590_._613_._peg_._933

15. ATP:D-galacturonate 1-phosphotransferase, EC 2.7.1.44
   ATP + D-Galacturonate <-> ADP + H+ + D-Galacturonate 1-phosphate  (cytosol)
   Genes: 1590_._613_._peg_._472

Genes: 1590_._613_._peg_._6, 1590_._613_._peg_._933, 1590_._613_._peg_._1069, 1590_._613_._peg_._108, 1590_._613_._peg_._1455, 1590_._613_._peg_._1155, 1590_._613_._peg_._2908, 1590_._613_._peg_._3247, 1590_._613_._peg_._1679, 1590_._613_._peg_._29, 1590_._613_._peg_._595, 1590_._613_._peg_._2091, 1590_._613_._peg_._2092, 1590_._613_._peg_._2281, 1590_._613_._peg_._2073, 1590_._613_._peg_._472, 1590_._613_._peg_._589, 1590_._613_._peg_._2981

Subsystem: Amino sugar and nucleotide sugar metabolism